Aminosugar metabolism in Lactobacillus sakei subsp sakei 23K
Subsystem of AGORA2 Lactobacillus sakei subsp sakei 23K, a genome-scale metabolic model of Lactobacillus sakei subsp sakei 23K, version 2.01. It holds 12 reactions and 14 genes.
Reactions are grouped by the subsystem they have in other AGORA2 strains.

1. N-Acetylneuraminate lyase, EC 4.1.3.3
   N-acetylneuraminate -> N-acetyl-D-mannosamine + Pyruvate  (cytoplasm)
   Genes: 314315.21.peg.1612
   Rhea 23299; KEGG R01811; MetaNetX MNXR95296

2. N-Acetyl-D-Mannosamine Kinase, EC 2.7.1.60
   N-acetyl-D-mannosamine + ATP -> N-acetyl-D-mannosamine 6-phosphate(2-) + ADP + H+  (cytoplasm)
   Genes: 314315.21.peg.1615 or 314315.21.peg.118
   Rhea 25256; KEGG R02705; MetaNetX MNXR95805

3. N-acetylmannosamine 6-phosphate epimerase, EC 5.1.3.9
   N-acetyl-D-mannosamine 6-phosphate(2-) <-> N-acetyl-D-glucosamine 6-phosphate(2-)  (cytoplasm)
   Genes: 314315.21.peg.1613
   MetaNetX MNXR81674

4. N-Acetylglucosamine-6-Phosphate Deacetylase, EC 3.5.1.25
   N-acetyl-D-glucosamine 6-phosphate(2-) + H2O -> Acetate + D-Glucosamine 6-phosphate  (cytoplasm)
   Genes: 314315.21.peg.1560
   Rhea 22939; KEGG R02059; MetaNetX MNXR95528

5. Glucosamine-6-Phosphate Deaminase, EC 3.5.99.6
   D-Glucosamine 6-phosphate + H2O -> D-Fructose 6-phosphate + Ammonium  (cytoplasm)
   Genes: 314315.21.peg.410
   Rhea 12175; KEGG R00765; MetaNetX MNXR99905

6. Glutamine-Fructose-6-Phosphate Transaminase, EC 2.6.1.16
   D-Fructose 6-phosphate + L-glutamine -> D-Glucosamine 6-phosphate + L-glutamate  (cytoplasm)
   Genes: 314315.12.1320.peg
   MetaNetX MNXR100107

7. UDP-N-acetyl-D-glucosamine 2-epimerase (Hydrolysis), EC 3.2.1.183, 5.1.3.14, 5.1.3.7
   H2O + UDP-N-acetyl-alpha-D-glucosamine(2-) <-> N-acetyl-D-mannosamine + H+ + UDP  (cytoplasm)
   Genes: 314315.21.peg.1493
   KEGG R00414; MetaNetX MNXR105025

8. UDP-N-Acetylglucosamine Diphosphorylase, EC 2.7.7.23
   N-Acetyl-D-glucosamine 1-phosphate + H+ + UTP -> Diphosphate + UDP-N-acetyl-alpha-D-glucosamine(2-)  (cytoplasm)
   Genes: 314315.12.1614_5_4.peg
   MetaNetX MNXR105033

9. UDP-N-acetylglucosamine 2-epimerase, EC 5.1.3.14
   UDP-N-acetyl-alpha-D-glucosamine(2-) <-> UDP-N-acetyl-D-mannosamine  (cytoplasm)
   Genes: 314315.21.peg.1493
   MetaNetX MNXR55976

10. beta-1,4-N-acetylmannosaminyltransferase, EC 2.4.1.187
   UDP-N-acetyl-D-mannosamine + Undecaprenyl diphospho N-acetyl-glucosamine <-> N-Acetyl-beta-D-mannosaminyl-1,4-N-acetyl-D- glucosaminyldiphosphoundecaprenol + H+ + UDP  (cytoplasm)
   Genes: 314315.21.peg.1544
   MetaNetX MNXR71097

11. UDP-N-Acetylglucosamine 4-Epimerase, EC 5.1.3.7
   UDP-N-acetyl-alpha-D-glucosamine(2-) <-> UDP-N-acetyl-D-galactosamine(2-)  (cytoplasm)
   Genes: 314315.21.peg.1249 or 314315.21.peg.746
   MetaNetX MNXR55978

12. UDP-N-acetylglucosamine 1-carboxyvinyltransferase (EC 2.5.1.7)
   Phosphoenolpyruvate + UDP-N-acetyl-alpha-D-glucosamine(2-) <-> phosphate + UDP-N-acetyl-3-O-(1-carboxyvinyl)-D-glucosamine  (cytoplasm)
   Genes: 314315.21.peg.1096 or 314315.21.peg.1600
   MetaNetX MNXR55980

Genes: 314315.21.peg.1612, 314315.21.peg.1560, 314315.21.peg.1613, 314315.21.peg.1615, 314315.21.peg.118, 314315.21.peg.410, 314315.12.1320.peg, 314315.21.peg.1544, 314315.21.peg.1493, 314315.21.peg.1249, 314315.21.peg.746, 314315.21.peg.1096, 314315.21.peg.1600, 314315.12.1614_5_4.peg